# Spinocerebellar ataxia - Canis lupus dingo (dingo)
KEGG pathway clud05017
Organism: Canis lupus dingo (dingo) (Eukaryotes > Animals > Mammals > Carnivora)
The steps and any description are KEGG's general ones. This genome's genes are matched to them by orthology.
Class: Human Diseases > Neurodegenerative disease

[Interactions and regulation (reference wiring, genes placed by orthology)]
* L-Glutamate activates GRM1 and GRIA1/GRIA2/GRIA3.
* GRM1 activates 112644686 [GNAQ].
* 112644686 [GNAQ] activates PLCB3 group (PLCB3, PLCB4, PLCB1, PLCB2).
* PLCB3 group activates Diacylglycerol and D-myo-Inositol 1,4,5-trisphosphate.
* D-myo-Inositol 1,4,5-trisphosphate activates ITPR1/ITPR2/ITPR3.
* Diacylglycerol activates PRKCA/PRKCB/PRKCG.
* PRKCA/PRKCB/PRKCG has lost its interaction with TRPC3.
* Calcium cation activates RYR1.
* ATXN2L/ATXN2/ATXN3 activates ITPR1/ITPR2/ITPR3.
* PDYN activates GRIN1 group (GRIN1, GRIN2A, GRIN2B, GRIN2C, GRIN2D, GRIN3A, GRIN3B).
* OMA1 activates OPA1.
* PRKCA/PRKCB/PRKCG inhibits TRPC3.
* SPTBN2 inhibits GRM1.
* ATXN3 indirectly inhibits the complex of PSMA6 group (PSMA6, PSMA2, PSMA4, PSMA8, PSMA7, PSMA5, PSMA1, PSMA3, PSMB6, PSMB7, PSMB3, PSMB2, PSMB5, PSMB1, PSMB4, 112651142 [PSMA6], 112641493 [PSMA1], 112645056 [PSMA1], 112653675 [PSMA1], 112657136 [PSMA1], 112662342 [PSMA1], 112669358 [PSMA1], 112675844 [PSMA1], 112678369 [PSMA1], 125754355 [PSMA1], 112658404 [PSMB3]) + PSMC2 group (PSMC2, PSMC1, PSMC4, PSMC6, PSMC3, PSMC5, PSMD2, PSMD1, PSMD3, PSMD9, PSMD12, PSMD11, PSMD6, PSMD7, PSMD13, PSMD4, PSMD14, PSMD8, ADRM1, SEM1, 112659172 [PSMC1], 112671786 [PSMC3], 112669413 [SHFM1]).
* The complex of ERN1 + TRAF2 activates MAP3K5.
* MAP3K5 activates MAPK10/MAPK9/MAPK8.
* ATXN1L/ATXN1 inhibits KAT5.
* The complex of KAT5 + RORA has lost its interaction with ITPR1, ATP2A1/ATP2A2/ATP2A3, TRPC3, SLC1A6 and GRM1.
* AMBRA1 activates BECN2/BECN1 by phosphorylation.
* ATXN3 has lost its interaction with BECN2/BECN1.
* PUM1/PUM2 has lost its interaction with ATXN1L/ATXN1.
* MTOR inhibits ULK1/ULK2 by phosphorylation.
* PIK3C3 activates 1-Phosphatidyl-1D-myo-inositol 3-phosphate.
* 1-Phosphatidyl-1D-myo-inositol 3-phosphate activates WIPI2/WIPI1.
* ATG2B/ATG2A binds WIPI2/WIPI1.
* TBPL1/TBP has lost its interaction with XBP1 and MYOD1.
* TBPL1/TBP inhibits RBPJ/RBPJL, SP1, GTF2B and NFYA.
* RELN activates VLDLR.
* VLDLR binds DAB1.
* DAB1 activates PIK3CD group (PIK3CD, PIK3CB, PIK3CA, PIK3R3, PIK3R1, PIK3R2).
* PIK3CD group activates AKT2/AKT3/AKT1.

[Genes]
* PIK3C3 (112647820): phosphatidylinositol 3-kinase catalytic subunit type 3 isoform X1 [K00914; EC 2.7.1.137]
* PIK3CD (112646871): phosphatidylinositol 4,5-bisphosphate 3-kinase catalytic subunit delta isoform isoform X5 [K00922; EC 2.7.1.153]
* PIK3CB (112661215): phosphatidylinositol 4,5-bisphosphate 3-kinase catalytic subunit beta isoform [K00922; EC 2.7.1.153]
* PIK3CA (112662621): phosphatidylinositol 4,5-bisphosphate 3-kinase catalytic subunit alpha isoform [K00922; EC 2.7.1.153]
* PIK3R3 (112642563): phosphatidylinositol 3-kinase regulatory subunit gamma isoform X1 [K02649]
* PIK3R1 (112660199): phosphatidylinositol 3-kinase regulatory subunit alpha isoform X1 [K02649]
* PIK3R2 (112666735): phosphatidylinositol 3-kinase regulatory subunit beta [K02649]
* PRKCA (112652873): protein kinase C alpha type isoform X1 [K02677; EC 2.7.11.13]
* 112641493: proteasome subunit alpha type-1-like [K02725; EC 3.4.25.1]
* 112645056: proteasome subunit alpha type-1-like [K02725; EC 3.4.25.1]
* 112653675: proteasome subunit alpha type-1-like [K02725; EC 3.4.25.1]
* 112657136: proteasome subunit alpha type-1 [K02725; EC 3.4.25.1]
* 112662342: proteasome subunit alpha type-1 [K02725; EC 3.4.25.1]
* PSMA1 (112667667): proteasome subunit alpha type-1 isoform X2 [K02725; EC 3.4.25.1]
* 112669358: proteasome subunit alpha type-1-like [K02725; EC 3.4.25.1]
* 112675844: proteasome subunit alpha type-1-like [K02725; EC 3.4.25.1]
* 112678369: proteasome subunit alpha type-1-like [K02725; EC 3.4.25.1]
* 125754355: proteasome subunit alpha type-1 [K02725; EC 3.4.25.1]
* PSMA2 (112661294): proteasome subunit alpha type-2 [K02726; EC 3.4.25.1]
* PSMA3 (112657247): proteasome subunit alpha type-3 [K02727; EC 3.4.25.1]
* PSMA4 (112662212): proteasome subunit alpha type-4 isoform X1 [K02728; EC 3.4.25.1]
* PSMA5 (112640716): proteasome subunit alpha type-5 [K02729; EC 3.4.25.1]
* 112651142: LOW QUALITY PROTEIN: proteasome subunit alpha type-6-like [K02730; EC 3.4.25.1]
* PSMA6 (112657128): proteasome subunit alpha type-6 isoform X1 [K02730; EC 3.4.25.1]
* PSMA8 (112647941): proteasome subunit alpha-type 8 isoform X1 [K02731; EC 3.4.25.1]
* PSMA7 (112674222): proteasome subunit alpha type-7 [K02731; EC 3.4.25.1]
* PSMB1 (112658266): proteasome subunit beta type-1 [K02732; EC 3.4.25.1]
* PSMB2 (112642411): proteasome subunit beta type-2 isoform X1 [K02734; EC 3.4.25.1]
* PSMB3 (112655657): proteasome subunit beta type-3 [K02735; EC 3.4.25.1]
* 112658404: proteasome subunit beta type-3-like [K02735; EC 3.4.25.1]
* PSMB4 (112663964): proteasome subunit beta type-4 [K02736; EC 3.4.25.1]
* PSMB5 (112657343): proteasome subunit beta type-5 [K02737; EC 3.4.25.1]
* PSMB6 (112647521): proteasome subunit beta type-6 [K02738; EC 3.4.25.1]
* PSMB7 (112677182): proteasome subunit beta type-7 isoform X2 [K02739; EC 3.4.25.1]
* PSMD2 (112662784): 26S proteasome non-ATPase regulatory subunit 2 [K03028]
* PSMD4 (112663973): 26S proteasome non-ATPase regulatory subunit 4 isoform X1 [K03029]
* PSMD14 (112674684): 26S proteasome non-ATPase regulatory subunit 14 [K03030]
* PSMD8 (112645523): 26S proteasome non-ATPase regulatory subunit 8 [K03031]
* PSMD1 (112669877): 26S proteasome non-ATPase regulatory subunit 1 [K03032]
* PSMD3 (112655117): 26S proteasome non-ATPase regulatory subunit 3 [K03033]
* PSMD12 (112652946): 26S proteasome non-ATPase regulatory subunit 12 isoform X1 [K03035]
* PSMD11 (112655095): 26S proteasome non-ATPase regulatory subunit 11 [K03036]
* PSMD6 (112666018): 26S proteasome non-ATPase regulatory subunit 6 isoform X1 [K03037]
* PSMD7 (112646563): 26S proteasome non-ATPase regulatory subunit 7 [K03038]
* PSMD13 (112663553): 26S proteasome non-ATPase regulatory subunit 13 [K03039]
* PSMC2 (112661487): 26S proteasome regulatory subunit 7 [K03061]
* PSMC1 (112656874): 26S proteasome regulatory subunit 4 [K03062]
* 112659172: 26S proteasome regulatory subunit 4-like [K03062]
* PSMC4 (112645470): 26S proteasome regulatory subunit 6B [K03063]
* PSMC6 (112657073): 26S proteasome regulatory subunit 10B isoform X1 [K03064]
* PSMC3 (112663330): 26S proteasome regulatory subunit 6A isoform X1 [K03065]
* 112671786: 26S proteasome regulatory subunit 6A-like [K03065]
* PSMC5 (112652916): 26S proteasome regulatory subunit 8 [K03066]
* TBPL1 (112644152): TATA box-binding protein-like 1 [K03120]
* TBP (112658264): TATA-box-binding protein isoform X1 [K03120]
* GTF2B (112640924): LOW QUALITY PROTEIN: transcription initiation factor IIB [K03124]
* TRAF2 (112677465): TNF receptor-associated factor 2 isoform X2 [K03173; EC 2.3.2.27]
* CACNA1A (112666862): voltage-dependent P/Q-type calcium channel subunit alpha-1A [K04344]
* MAP3K5 (112644173): mitogen-activated protein kinase kinase kinase 5 [K04426; EC 2.7.11.25]
* MAPK10 (112645941): mitogen-activated protein kinase 10 isoform X1 [K04440; EC 2.7.11.24]
* MAPK9 (112659577): mitogen-activated protein kinase 9 isoform X1 [K04440; EC 2.7.11.24]
* MAPK8 (112671968): mitogen-activated protein kinase 8 isoform X3 [K04440; EC 2.7.11.24]
* AKT2 (112645463): RAC-beta serine/threonine-protein kinase isoform X1 [K04456; EC 2.7.11.1]
* AKT3 (112648737): RAC-gamma serine/threonine-protein kinase isoform X1 [K04456; EC 2.7.11.1]
* AKT1 (112658031): RAC-alpha serine/threonine-protein kinase [K04456; EC 2.7.11.1]
* GRM1 (112644259): metabotropic glutamate receptor 1 [K04603]
* 112644686: guanine nucleotide-binding protein G(q) subunit alpha isoform X2 [K04634]
* SP1 (112667184): transcription factor Sp1 isoform X1 [K04684]
* KCNC3 (112645110): potassium voltage-gated channel subfamily C member 3 isoform X1 [K04889]
* KCND3 (112663895): potassium voltage-gated channel subfamily D member 3 isoform X1 [K04893]
* ITPR1 (112662581): inositol 1,4,5-trisphosphate receptor type 1 isoform X1 [K04958]
* ITPR2 (112665544): inositol 1,4,5-trisphosphate receptor type 2 isoform X1 [K04959]
* ITPR3 (112641421): inositol 1,4,5-trisphosphate receptor type 3 isoform X3 [K04960]
* RYR1 (112645518): LOW QUALITY PROTEIN: ryanodine receptor 1 [K04961]
* TRPC3 (112642740): short transient receptor potential channel 3 isoform X1 [K04966]
* GRIA1 (112651162): glutamate receptor 1 isoform X2 [K05197]
* GRIA2 (112654419): glutamate receptor 2 isoform X1 [K05198]
* GRIA3 (112649055): glutamate receptor 3 isoform X1 [K05199]
* GRIN1 (112677485): glutamate receptor ionotropic, NMDA 1 isoform X1 [K05208]
* GRIN2A (112640386): glutamate receptor ionotropic, NMDA 2A [K05209]
* GRIN2B (112665422): glutamate receptor ionotropic, NMDA 2B isoform X1 [K05210]
* GRIN2C (112672773): glutamate receptor ionotropic, NMDA 2C isoform X1 [K05211]
* GRIN2D (112645204): glutamate receptor ionotropic, NMDA 2D isoform X1 [K05212]
* GRIN3A (112650030): glutamate receptor ionotropic, NMDA 3A isoform X1 [K05213]
* GRIN3B (112666165): glutamate receptor ionotropic, NMDA 3B [K05214]
* SLC1A6 (112666647): solute carrier family 1 (high affinity glutamate/aspartate transporter), member 6 [K05617]
* ATP2A1 (112640026): sarcoplasmic/endoplasmic reticulum calcium ATPase 1 isoform X1 [K05853; EC 7.2.2.10]
* ATP2A2 (112676523): sarcoplasmic/endoplasmic reticulum calcium ATPase 2 isoform X3 [K05853; EC 7.2.2.10]
* ATP2A3 (112677516): sarcoplasmic/endoplasmic reticulum calcium ATPase 3 isoform X1 [K05853; EC 7.2.2.10]
* PLCB3 (112659377): 1-phosphatidylinositol 4,5-bisphosphate phosphodiesterase beta-3 isoform X1 [K05858; EC 3.1.4.11]
* PLCB4 (112673608): 1-phosphatidylinositol 4,5-bisphosphate phosphodiesterase beta-4 isoform X2 [K05858; EC 3.1.4.11]
* PLCB1 (112673609): 1-phosphatidylinositol 4,5-bisphosphate phosphodiesterase beta-1 isoform X1 [K05858; EC 3.1.4.11]
* PLCB2 (112676127): 1-phosphatidylinositol 4,5-bisphosphate phosphodiesterase beta-2 isoform X5 [K05858; EC 3.1.4.11]
* 112671433: LOW QUALITY PROTEIN: voltage-dependent anion-selective channel protein 1-like [K05862]
* VDAC1 (118350204): voltage-dependent anion-selective channel protein 1 [K05862]
* SLC25A31 (112642775): ADP/ATP translocase 4 [K05863]
* SLC25A5 (112649317): ADP/ATP translocase 2 [K05863]
* SLC25A6 (112651963): ADP/ATP translocase 3 [K05863]
* SLC25A4 (112675217): ADP/ATP translocase 1 isoform X1 [K05863]
* RBPJ (112653908): recombining binding protein suppressor of hairless isoform X1 [K06053]
* RBPJL (112674015): recombining binding protein suppressor of hairless-like protein [K06053]
* RELN (112661278): reelin [K06249; EC 3.4.21.-]
* ADRM1 (112674229): proteasomal ubiquitin receptor ADRM1 isoform X1 [K06691]
* PSMD9 (112676500): 26S proteasome non-ATPase regulatory subunit 9 [K06693]
* MTOR (112678102): serine/threonine-protein kinase mTOR [K07203; EC 2.7.11.1]
* NFYA (112641555): nuclear transcription factor Y subunit alpha isoform X1 [K08064]
* ULK2 (112647287): serine/threonine-protein kinase ULK2 isoform X2 [K08269; EC 2.7.11.1]
* ATG13 (112663299): autophagy-related protein 13 isoform X1 [K08331]
* PIK3R4 (112661148): phosphoinositide 3-kinase regulatory subunit 4 isoform X1 [K08333; EC 2.7.11.1]
* BECN2 (112648727): beclin-2 isoform X1 [K08334]
* BECN1 (112655399): beclin-1 isoform X1 [K08334]
* RORA (112675823): nuclear receptor ROR-alpha isoform X1 [K08532]
* 112653556: cytochrome c [K08738]
* 112670591: cytochrome c [K08738]
* 112678206: cytochrome c [K08738]
* ERN1 (112652886): serine/threonine-protein kinase/endoribonuclease IRE1 isoform X1 [K08852; EC 2.7.11.1, 3.1.26.-]
* AFG3L2 (112648101): AFG3 family protein [K08956; EC 3.4.24.-]
* XBP1 (112676769): LOW QUALITY PROTEIN: X-box-binding protein 1 [K09027]
* MYOD1 (112667705): myoblast determination protein 1 [K09064]
* PPIF (112651452): peptidyl-prolyl cis-trans isomerase F, mitochondrial [K09565; EC 5.2.1.8]
* 112669413: 26S proteasome complex subunit SEM1 [K10881]
* SEM1 (112674881): 26S proteasome complex subunit SEM1 [K10881]
* KAT5 (112659351): histone acetyltransferase KAT5 isoform X1 [K11304; EC 2.3.1.48]
* ATXN3 (112672697): LOW QUALITY PROTEIN: ataxin-3 [K11863; EC 3.4.22.-]
* NOP56 (112673692): nucleolar protein 56 [K14564]
* VDAC2 (112651940): voltage-dependent anion-selective channel protein 2 isoform X1 [K15040]
* 112654613: voltage-dependent anion-selective channel protein 3-like [K15041]
* VDAC3 (112656506): voltage-dependent anion-selective channel protein 3 isoform X2 [K15041]
* 112673224: voltage-dependent anion-selective channel protein 3-like [K15041]
* PDYN (112673702): proenkephalin-B [K15840]
* OPA1 (112652507): dynamin-like 120 kDa protein, mitochondrial isoform X1 [K17079; EC 3.6.5.5]
* RB1CC1 (112678441): RB1-inducible coiled-coil protein 1 isoform X1 [K17589]
* TWNK (112672208): twinkle mtDNA helicase isoform X1 [K17680; EC 5.6.2.3]
* ATG14 (112657096): beclin 1-associated autophagy-related key regulator [K17889]
* ATG2B (112657714): autophagy-related protein 2 homolog B isoform X1 [K17906]
* ATG2A (112659323): LOW QUALITY PROTEIN: autophagy-related protein 2 homolog A [K17906]
* WIPI2 (112646361): WD repeat domain phosphoinositide-interacting protein 2 isoform X2 [K17908]
* WIPI1 (112653018): WD repeat domain phosphoinositide-interacting protein 1 [K17908]
* PUM1 (112660638): pumilio RNA-binding family [K17943]
* PUM2 (112664759): pumilio RNA-binding family [K17943]
* AMBRA1 (112663298): LOW QUALITY PROTEIN: activating molecule in BECN1-regulated autophagy protein 1 [K17985]
* ATXN10 (112666035): ataxin-10 [K19323]
* BEAN1 (112646448): protein BEAN1 [K19324]
* PRKCB (112640230): protein kinase C beta type isoform X1 [K19662; EC 2.7.11.13]
* PRKCG (112645036): protein kinase C gamma type [K19663; EC 2.7.11.13]
* ATG101 (112667239): autophagy-related protein 101 [K19730]
* VLDLR (112644779): very low-density lipoprotein receptor [K20053]
* DAB1 (112647101): disabled homolog 1 [K20054]
* CIC (112645388): protein capicua homolog isoform X1 [K20225]
* MCU (112652024): calcium uniporter protein, mitochondrial isoform X4 [K20858]
* NRBF2 (112651329): nuclear receptor-binding factor 2 isoform X1 [K21246]
* ULK1 (112676397): serine/threonine-protein kinase ULK1 isoform X1 [K21357; EC 2.7.11.1]
* OMA1 (112647109): metalloendopeptidase OMA1, mitochondrial [K23010; EC 3.4.24.-]
* ATXN1L (112646595): ataxin-1 [K23616]
* ATXN1 (112657809): ataxin-1 [K23616]
* ATXN2L (112640031): ataxin-2 [K23625]
* ATXN2 (112676552): ataxin-2 [K23625]
* FGF14 (112655978): fibroblast growth factor 14 [K23920]
* SPTBN2 (112659225): spectrin beta chain, non-erythrocytic 2 isoform X1 [K23932]
